GCA_000010425.1 (dienerlab/2026_strain_course): pyruvate fermentation to ethanol I
Organism: an organism or community that the file does not name
22 reactions and 6 genes.

reaction | equation | compartment | EC | gene rule | PMID
Acetyl-CoA:formate C-acetyltransferase | Pyruvate + CoA => Acetyl-CoA + Formate | cytosol | 2.3.1.54 | AP009256_1_1034 | -
acetaldehyde:NAD+ oxidoreductase (CoA-acetylating) | NAD + CoA + Acetaldehyde <=> H+ + NADH + Acetyl-CoA | cytosol | 1.2.1.10 | AP009256_1_330 | -
Ethanol:NAD+ oxidoreductase | NAD + Ethanol <=> H+ + NADH + Acetaldehyde | cytosol | 1.1.1.1 | AP009256_1_330 or AP009256_1_414 | -
Glycerol:NAD+ oxidoreductase | NAD + Glycerol <=> H+ + NADH + D-Glyceraldehyde | cytosol | 1.1.1.1 | AP009256_1_1184 or AP009256_1_1451 or AP009256_1_330 or AP009256_1_414 or AP009256_1_906 | -
butanal:NAD+ oxidoreductase (CoA-acylating) | NAD + CoA + Butanal <=> H+ + NADH + Butyryl-CoA | cytosol | 1.2.1.10 | AP009256_1_330 | -
Retinol:NAD+ oxidoreductase | NAD + Retinol <=> H+ + NADH + Retinal | cytosol | 1.1.1.1 | AP009256_1_330 or AP009256_1_414 | -
(R)-Mevalonate:NAD+ oxidoreductase | NADH + Mevaldate => NAD + Mevalonic acid | cytosol | 1.1.1.1 | AP009256_1_330 or AP009256_1_414 | -
Propane-1,3-diol:NAD+ 1-oxidoreductase | H+ + NADH + Propanal <=> NAD + Optal | cytosol | 1.1.1.1 | AP009256_1_330 or AP009256_1_414 | -
Phenylethylalcohol:NAD+ oxidoreductase | NAD + 2-phenylethanol <=> H+ + NADH + alpha-Tolualdehyde | cytosol | 1.1.1.1 | AP009256_1_330 or AP009256_1_414 | -
4-Hydroxyphenylethanol:NAD+ oxidoreductase | NAD + Tyrosol <=> H+ + NADH + 4-Hydroxyphenylacetaldehyde | cytosol | 1.1.1.1 | AP009256_1_330 or AP009256_1_414 | -
rxn03282 | NAD + 5beta-Cholestane-3alpha,7alpha,26-triol <=> H+ + NADH + 3alpha,7alpha-Dihydroxy-5beta-cholestan-26-al | cytosol | 1.1.1.1 | AP009256_1_330 or AP009256_1_414 | -
3,4-Dihydroxyphenylethyleneglycol:NAD+ oxidoreductase | NAD + 3,4-Dihydroxyphenylethyleneglycol <=> H+ + NADH + 3,4-Dihydroxymandelaldehyde | cytosol | 1.1.1.1 | AP009256_1_330 or AP009256_1_414 | -
3-Methylbutanol:NAD(P) oxidoreductase | NAD + Isoamyl alcohol <=> H+ + NADH + 3-Methylbutanal | cytosol | 1.1.1.1 | AP009256_1_330 or AP009256_1_414 | -
1-hydroxymethylnaphthalene:NAD+ oxidoreductase | NAD + 1-Naphthalenemethanol <=> H+ + NADH + 1-Naphthaldehyde | cytosol | 1.1.1.1 | AP009256_1_330 or AP009256_1_414 | -
(2-naphthyl)methanol:NAD+ oxidoreductase | NAD + (2-Naphthyl)methanol <=> H+ + NADH + 2-Naphthaldehyde | cytosol | 1.1.1.1 | AP009256_1_330 or AP009256_1_414 | -
propanoyl-CoA:formate C-propanoyltransferase | CoA + 2-Oxobutyrate => Formate + Propionyl-CoA | cytosol | 2.3.1.54 | AP009256_1_1034 | -
Trichloroethanol:NAD+ oxidoreductase | H+ + NADH + Chloral hydrate => H2O + NAD + Trichloroethanol | cytosol | 1.1.1.1 | AP009256_1_330 or AP009256_1_414 | -
alcophosphamide:NAD+ oxidoreductase | H+ + NADH + Aldophosphamide <=> NAD + Alcophosphamide | cytosol | 1.1.1.1 | AP009256_1_330 or AP009256_1_414 | -
2-phenyl-1,3-propanediol monocarbamate:NAD+ oxidoreductase | NAD + 2-Phenyl-1,3-propanediol monocarbamate <=> H+ + NADH + 3-Carbamoyl-2-phenylpropionaldehyde | cytosol | 1.1.1.1 | AP009256_1_330 or AP009256_1_414 | -
4-hydroxy-5-phenyltetrahydro-1,3-oxazin-2-one:NAD+ oxidoreductase | NAD + 4-Hydroxy-5-phenyltetrahydro-1,3-oxazin-2-one <=> H+ + NADH + 5-Phenyl-1,3-oxazinane-2,4-dione | cytosol | 1.1.1.1 | AP009256_1_330 or AP009256_1_414 | -
trans-3-Chloro-2-propene-1-ol:NAD+ oxidoreductase | NAD + trans-3-Chloro-2-propene-1-ol <=> H+ + NADH + 3-Chloroallyl aldehyde | cytosol | 1.1.1.1 | AP009256_1_330 or AP009256_1_414 | -
cis-3-Chloro-2-propene-1-ol:NAD+ oxidoreductase | NAD + cis-3-Chloro-2-propene-1-ol <=> H+ + NADH + cis-3-Chloroallyl aldehyde | cytosol | 1.1.1.1 | AP009256_1_330 or AP009256_1_414 | -